Organism: Prevotella bryantii C21a
Category: Metabolite Pathway / Metabolic
Propagated by homology from SMP0000903

Summary
The degradation of galactose, also known as Leloir pathway, requires 3 main enzymes once Beta-D-galactose has been converted to galactose through an Aldose-1-epimerase. These are: galactokinase , galactose-1-phosphate uridylyltransferase and UDP-glucose 4-epimerase. Beta-D-galactose can be uptaken from the environment through a galactose proton symporter. It can also be produced by lactose degradation involving a lactose permease to uptake lactose from the environment and a beta-galactosidase to turn lactose into Beta-D-galactose. Galactose is degraded through the following process: Beta-D-galactose is introduced into the cytoplasm through a galactose proton symporter, or it can be synthesized from an alpha lactose that is introduced into the cytoplasm through a lactose permease. Alpha lactose interacts with water through a beta-galactosidase resulting in a beta-D-glucose and beta-D-galactose. Beta-D-galactose is isomerized into D-galactose. D-Galactose undergoes phosphorylation through a galactokinase, hence producing galactose 1 phosphate. On the other side of the pathway, a gluose-1-phosphate (product of the interaction of alpha-D-glucose 6-phosphate with a phosphoglucomutase resulting in a alpha-D-glucose-1-phosphate, an isomer of Glucose 1-phosphate, or an isomer of Beta-D-glucose 1-phosphate) interacts with UTP and a hydrogen ion in order to produce a uridine diphosphate glucose. This is followed by the interaction of galactose-1-phosphate with an established amount of uridine diphosphate glucose through a galactose-1-phosphate uridylyltransferase, which in turn output a glucose-1-phosphate and a uridine diphosphate galactose. The glucose -1-phosphate is transformed into a uridine diphosphate glucose through UTP--glucose-1-phosphate uridylyltransferase. The product, uridine diphosphate glucose, can undergo a reversible reaction in which it can be turned into uridine diphosphategalactose through an UDP-glucose 4-epimerase, and so the cycle can keep going as long as more lactose or galactose is imported into the cell.

Pathway: Galactose Degradation/Leloir Pathway (SMP0437460)